# Valine, leucine and isoleucine biosynthesis - Helicobacter cetorum MIT 99-5656
KEGG pathway hcm00290
Organism: Helicobacter cetorum MIT 99-5656 (Prokaryotes > Bacteria > Campylobacterota > Helicobacter)
The steps and any description are KEGG's general ones. This genome's genes are matched to them by orthology.
Class: Metabolism > Amino acid metabolism

Valine/isoleucine biosynthesis, pyruvate => valine / 2-oxobutanoate => isoleucine (module M00019, partly present)
1) Pyruvate => (S)-2-Acetolactate. Reaction R00226. No gene is listed for this step.
2) (S)-2-Acetolactate <=> 3-Hydroxy-3-methyl-2-oxobutanoic acid (R05071, EC 1.1.1.86). Catalysed by ketol-acid reductoisomerase: HCD_02135.
3) 3-Hydroxy-3-methyl-2-oxobutanoic acid <=> (R)-2,3-Dihydroxy-3-methylbutanoate. (R)-2,3-Dihydroxy-3-methylbutanoate + NADP+ <=> 3-Hydroxy-3-methyl-2-oxobutanoic acid + NADPH + H+ (R04440, EC 1.1.1.86). Catalysed by ketol-acid reductoisomerase: HCD_02135.
  Alternative to steps 2-3: (S)-2-Acetolactate => (R)-2,3-Dihydroxy-3-methylbutanoate. (R)-2,3-Dihydroxy-3-methylbutanoate + NADP+ <=> (S)-2-Acetolactate + NADPH + H+ (R04439, EC 1.1.1.86). Catalysed by ketol-acid reductoisomerase: HCD_02135.
4) (R)-2,3-Dihydroxy-3-methylbutanoate => 3-Methyl-2-oxobutanoic acid. Reaction R04441. No gene is listed for this step.
5) 3-Methyl-2-oxobutanoic acid => L-Valine. L-Valine + 2-Oxoglutarate <=> 3-Methyl-2-oxobutanoic acid + L-Glutamate (R01214, EC 2.6.1.42). Catalysed by branched-chain amino acid aminotransferase: HCD_04675.
6) New starting compound: 2-Oxobutanoate => (S)-2-Aceto-2-hydroxybutanoate. Reaction R08648. No gene is listed for this step.
7) (S)-2-Aceto-2-hydroxybutanoate <=> (R)-3-Hydroxy-3-methyl-2-oxopentanoate (R05069, EC 1.1.1.86). Catalysed by ketol-acid reductoisomerase: HCD_02135.
8) (R)-3-Hydroxy-3-methyl-2-oxopentanoate <=> (R)-2,3-Dihydroxy-3-methylpentanoate. (R)-2,3-Dihydroxy-3-methylpentanoate + NADP+ <=> (R)-3-Hydroxy-3-methyl-2-oxopentanoate + NADPH + H+ (R05068, EC 1.1.1.86). Catalysed by ketol-acid reductoisomerase: HCD_02135.
9) (R)-2,3-Dihydroxy-3-methylpentanoate => (S)-3-Methyl-2-oxopentanoic acid. Reaction R05070. No gene is listed for this step.
10) (S)-3-Methyl-2-oxopentanoic acid => L-Isoleucine. L-Isoleucine + 2-Oxoglutarate <=> (S)-3-Methyl-2-oxopentanoic acid + L-Glutamate (R02199, EC 2.6.1.42). Catalysed by branched-chain amino acid aminotransferase: HCD_04675.

Further reactions
  L-Leucine <=> 4-Methyl-2-oxopentanoate. L-Leucine + 2-Oxoglutarate <=> 4-Methyl-2-oxopentanoate + L-Glutamate (R01090, EC 2.6.1.42). Catalysed by branched-chain amino acid aminotransferase: HCD_04675.
